Purine metabolism in an organism or community that the file does not name
Subsystem of lane122s000544_bin.1.s (franciscozorrilla/soil_auxo), a genome-scale metabolic model of an organism or community that the file does not name. It holds 4 reactions and 4 genes.
The model file names no subsystems; reactions are grouped by the subsystem or pathway that their identifiers have in BiGG, VMH, KEGG or MetaCyc, so a group may be only a fragment of its pathway.

reaction | equation | compartment | EC | gene rule | PMID
Deoxyadenosine kinase | ATP + Deoxyadenosine => ADP + DAMP + H+ | cytosol | 2.7.1.145, 2.7.1.74, 2.7.1.76 | NODE_15_length_14866_cov_141_754547_9 | -
Deoxyguanosine kinase | ATP + Deoxyguanosine => ADP + DGMP + H+ | cytosol | 2.7.1.113, 2.7.1.145, 2.7.1.74 | NODE_15_length_14866_cov_141_754547_8 | -
Ribosylpyrimidine nucleosidase | Guanosine + H2O => Guanine + D-Ribose | cytosol | 3.2.2.1, 3.2.2.8 | NODE_2_length_1020987_cov_112_926153_109 | -
Nucleoside diphosphate kinase  ATPIDP | ATP + IDP <=> ADP + ITP | cytosol | 2.7.4.6 | NODE_1_length_2128098_cov_95_834538_568 | -

Genes: NODE_15_length_14866_cov_141_754547_9, NODE_15_length_14866_cov_141_754547_8, NODE_2_length_1020987_cov_112_926153_109, NODE_1_length_2128098_cov_95_834538_568